Cell Envelope Biosynthesis in Nitrosomonas europaea
Subsystem of iGC535_Phenol (abzuniga22/gem3), a genome-scale metabolic model of Nitrosomonas europaea. It holds 45 reactions and 14 genes.

reaction | equation | compartment | EC | gene rule | PMID
MDDCP5ex: Murein D,D-carboxypeptidase (murein5p3p) (periplasm) | H2O + Two linked disacharide pentapeptide and tripeptide murein units (uncrosslinked, middle of chain) → D-Alanine + Two linked disacharide tetrapeptide and tripeptide murein units (uncrosslinked, middle of chain) | exit | 3.4.16.4 | ALW85_RS07765 | -
MPTGex: Murein polymerizing transglycosylase | 2 Undecaprenyl-diphospho-N-acetylmuramoyl-(N-acetylglucosamine)-L-ala-D-glu-meso-2,6-diaminopimeloyl-D-ala-D-ala → 2 H+ + Two linked disacharide pentapeptide murein units (uncrosslinked, middle of chain) + 2 Undecaprenyl diphosphate | exit | - | ALW85_RS12085 | -
MCTP1Aex: Murein crosslinking transpeptidase 1A:(A2pm->D-ala) (periplasm) | Two linked disacharide pentapeptide murein units (uncrosslinked, middle of chain) → D-Alanine + Two disacharide linked murein units, pentapeptide crosslinked tetrapeptide (A2pm->D-ala) (middle of chain) | exit | - | ALW85_RS10770 or ALW85_RS12085 | -
MDDCP1ex: Murein D,D-carboxypeptidase (murein5px4p) (periplasm) | H2O + Two disacharide linked murein units, pentapeptide crosslinked tetrapeptide (A2pm->D-ala) (middle of chain) → D-Alanine + Two disacharide linked murein units, tetrapeptide corsslinked tetrapeptide (A2pm->D-ala) (middle of chain) | exit | 3.4.16.4 | ALW85_RS07765 | -
MCTP1Bex: Murein crosslinking transpeptidase 1B:(A2pm->A2pm) (periplasm) | Two linked disacharide pentapeptide murein units (uncrosslinked, middle of chain) → D-Alanyl-D-alanine + Two disacharide linked murein units, pentapeptide corsslinked tripeptide (A2pm->A2pm) (middle of chain) | exit | - | ALW85_RS12085 | -
MDDCP3ex: Murein D,D-carboxypeptidase (murein5p5p) (periplasm) | H2O + Two linked disacharide pentapeptide murein units (uncrosslinked, middle of chain) → D-Alanine + Two linked disacharide pentapeptide and tetrapeptide murein units (uncrosslinked, middle of chain) | exit | 3.4.16.4 | ALW85_RS07765 | -
MDDCP4ex: Murein D,D-carboxypeptidase (murein5p4p) (periplasm) | H2O + Two linked disacharide pentapeptide and tetrapeptide murein units (uncrosslinked, middle of chain) → D-Alanine + Two linked disacharide tetrapeptide murein units (uncrosslinked, middle of chain) | exit | 3.4.16.4 | ALW85_RS07765 | -
MPTG2ex: Murein polymerizing transglycosylase 2 (three linked units) | Two linked disacharide pentapeptide murein units (uncrosslinked, middle of chain) + Undecaprenyl-diphospho-N-acetylmuramoyl-(N-acetylglucosamine)-L-ala-D-glu-meso-2,6-diaminopimeloyl-D-ala-D-ala → H+ + Three linked disacharide pentapeptide murein units (uncrosslinked, middle of chain) + Undecaprenyl diphosphate | exit | - | ALW85_RS12085 | -
MCTP2Aex: Murein crosslinking transpeptidase 1A:(A2pm->D-ala) (periplasm) | Three linked disacharide pentapeptide murein units (uncrosslinked, middle of chain) → 2 D-Alanine + Three disacharide linked murein units (pentapeptide crosslinked tetrapeptide (A2pm->D-ala) tetrapeptide corsslinked tetrapeptide (A2pm->D-ala)) (middle of chain) | exit | - | ALW85_RS12085 | -
MDDCP2ex: Murein D,D-carboxypeptidase (murein5px4px4p) (periplasm) | H2O + Three disacharide linked murein units (pentapeptide crosslinked tetrapeptide (A2pm->D-ala) tetrapeptide corsslinked tetrapeptide (A2pm->D-ala)) (middle of chain) → D-Alanine + Three disacharide linked murein units (tetrapeptide crosslinked tetrapeptide (A2pm->D-ala) & tetrapeptide corsslinked tetrapeptide (A2pm->D-ala)) (middle of chain) | exit | 3.4.16.4 | ALW85_RS07765 | -
UDCPDPex: Undecaprenyl-diphosphatase (periplasm) | H2O + Undecaprenyl diphosphate → H+ + Phosphate + Undecaprenyl phosphate | exit | - | ALW85_RS00215 | -
PAPPT3: Phospho-N-acetylmuramoyl-pentapeptide-transferase (meso-2,6-diaminopimelate) | Undecaprenyl phosphate + UDP-N-acetylmuramoyl-L-alanyl-D-glutamyl-meso-2,6-diaminopimeloyl-D-alanyl-D-alanine → Undecaprenyl-diphospho-N-acetylmuramoyl-L-alanyl-D-glutamyl-meso-2,6-diaminopimeloyl-D-alanyl-D-alanine + UMP | cytosol | 2.7.8.13 | ALW85_RS05155 | -
UAGPT3: UDP-N-acetylglucosamine-N-acetylmuramyl-(pentapeptide)pyrophosphoryl-undecaprenol N-acetylglucosamine transferase | UDP-N-acetyl-D-glucosamine + Undecaprenyl-diphospho-N-acetylmuramoyl-L-alanyl-D-glutamyl-meso-2,6-diaminopimeloyl-D-alanyl-D-alanine → H+ + Undecaprenyl-diphospho-N-acetylmuramoyl-(N-acetylglucosamine)-L-ala-D-glu-meso-2,6-diaminopimeloyl-D-ala-D-ala + UDP | cytosol | 2.4.1.227 | ALW85_RS05170 | -
PGAMT: Phosphoglucosamine mutase | D-Glucosamine 1-phosphate ⇌ D-Glucosamine 6-phosphate | cytosol | 5.4.2.10 | ALW85_RS02800 | -
AACPS1: Acyl-[acyl-carrier-protein] synthetase (n-C14:0) | Acyl carrier protein + ATP + Tetradecanoate (n-C14:0) → AMP + Myristoyl-ACP (n-C14:0ACP) + Diphosphate | cytosol | 6.2.1.20 | ALW85_RS12630 | -
AACPS2: Acyl-[acyl-carrier-protein] synthetase  (n-C14:1) | Acyl carrier protein + ATP + Tetradecenoate (n-C14:1) → AMP + Diphosphate + Cis-tetradec-7-enoyl-[acyl-carrier protein] (n-C14:1) | cytosol | 6.2.1.20 | ALW85_RS12630 | -
AACPS3: Acyl-[acyl-carrier-protein] synthetase  (n-C16:0) | Acyl carrier protein + ATP + Hexadecanoate (n-C16:0) → AMP + Palmitoyl-ACP (n-C16:0ACP) + Diphosphate | cytosol | 6.2.1.20 | ALW85_RS12630 | -
AACPS4: Acyl-[acyl-carrier-protein] synthetase  (n-C16:1) | Acyl carrier protein + ATP + Hexadecenoate (n-C16:1) → AMP + Cis-hexadec-9-enoyl-[acyl-carrier protein] (n-C16:1) + Diphosphate | cytosol | - | ALW85_RS12630 | -
AACPS5: Acyl-[acyl-carrier-protein] synthetase  (n-C18:1) | Acyl carrier protein + ATP + Octadecenoate (n-C18:1) → AMP + Cis-octadec-11-enoyl-[acyl-carrier protein] (n-C18:1) + Diphosphate | cytosol | - | ALW85_RS12630 | -
AACPS6: Acyl-[acyl-carrier-protein] synthetase  (n-C18:0) | Acyl carrier protein + ATP + Octadecanoate (n-C18:0) → AMP + Octadecanoyl-ACP (n-C18:0ACP) + Diphosphate | cytosol | 6.2.1.20 | ALW85_RS12630 | -
AACPS7: Acyl-[acyl-carrier-protein] synthetase  (n-C12:0) | Acyl carrier protein + ATP + Dodecanoate (n-C12:0) → AMP + Dodecanoyl-ACP (n-C12:0ACP) + Diphosphate | cytosol | 6.2.1. | ALW85_RS12630 | -
AACPS8: Acyl-[acyl-carrier-protein] synthetase  (n-C10:0) | Acyl carrier protein + ATP + Decanoate (n-C10:0) → AMP + Decanoyl-ACP (n-C10:0ACP) + Diphosphate | cytosol | 6.2.1.20 | ALW85_RS12630 | -
AACPS9: Acyl-[acyl-carrier-protein] synthetase  (n-C8:0) | Acyl carrier protein + ATP + Octanoate (n-C8:0) → AMP + Octanoyl-ACP (n-C8:0ACP) + Diphosphate | cytosol | 6.2.1. | ALW85_RS12630 | -
EAR100y: Enoyl-[acyl-carrier-protein] reductase (NADPH) (n-C10:0) | H+ + Nicotinamide adenine dinucleotide phosphate - reduced + Trans-Dec-2-enoyl-[acyl-carrier protein] → Decanoyl-ACP (n-C10:0ACP) + Nicotinamide adenine dinucleotide phosphate | cytosol | 2.3.1.86 | ALW85_RS11515 | -
EAR120y: Enoyl-[acyl-carrier-protein] reductase (NADPH) (n-C12:0) | H+ + Nicotinamide adenine dinucleotide phosphate - reduced + Trans-Dodec-2-enoyl-[acyl-carrier protein] → Dodecanoyl-ACP (n-C12:0ACP) + Nicotinamide adenine dinucleotide phosphate | cytosol | 2.3.1.86 | ALW85_RS11515 | -
EAR121y: Enoyl-[acyl-carrier-protein] reductase (NADPH) (n-C12:1) | H+ + Nicotinamide adenine dinucleotide phosphate - reduced + Trans-3-cis-5-dodecenoyl-[acyl-carrier protein] → Cis-dodec-5-enoyl-[acyl-carrier protein] (n-C12:1) + Nicotinamide adenine dinucleotide phosphate | cytosol | 1.3.1.10 | ALW85_RS11515 | -
EAR140y: Enoyl-[acyl-carrier-protein] reductase (NADPH) (n-C14:0) | H+ + Nicotinamide adenine dinucleotide phosphate - reduced + Trans-Tetradec-2-enoyl-[acyl-carrier protein] → Myristoyl-ACP (n-C14:0ACP) + Nicotinamide adenine dinucleotide phosphate | cytosol | 2.3.1.86 | ALW85_RS11515 | -
EAR141y: Enoyl-[acyl-carrier-protein] reductase (NADPH) (n-C14:1) | H+ + Nicotinamide adenine dinucleotide phosphate - reduced + Trans-3-cis-7-myristoleoyl-[acyl-carrier protein] → Nicotinamide adenine dinucleotide phosphate + Cis-tetradec-7-enoyl-[acyl-carrier protein] (n-C14:1) | cytosol | 1.3.1.10 | ALW85_RS11515 | -
EAR160y: Enoyl-[acyl-carrier-protein] reductase (NADPH) (n-C16:0) | H+ + Nicotinamide adenine dinucleotide phosphate - reduced + Trans-Hexadec-2-enoyl-[acyl-carrier protein] → Nicotinamide adenine dinucleotide phosphate + Palmitoyl-ACP (n-C16:0ACP) | cytosol | 1.3.1.10 | ALW85_RS11515 | -
EAR161y: Enoyl-[acyl-carrier-protein] reductase (NADPH) (n-C16:1) | H+ + Nicotinamide adenine dinucleotide phosphate - reduced + Trans-3-cis-9-palmitoleoyl-[acyl-carrier protein] → Cis-hexadec-9-enoyl-[acyl-carrier protein] (n-C16:1) + Nicotinamide adenine dinucleotide phosphate | cytosol | 1.3.1.10 | ALW85_RS11515 | -
EAR180x: Enoyl-[acyl-carrier-protein] reductase (NADH) (n-C18:0) | H+ + Nicotinamide adenine dinucleotide - reduced + Trans-octadec-2-enoyl-[acyl-carrier protein] → Nicotinamide adenine dinucleotide + Octadecanoyl-ACP (n-C18:0ACP) | cytosol | 1.3.1.9 | ALW85_RS11515 | -
EAR180y: Enoyl-[acyl-carrier-protein] reductase (NADPH) (n-C18:0) | H+ + Nicotinamide adenine dinucleotide phosphate - reduced + Trans-octadec-2-enoyl-[acyl-carrier protein] → Nicotinamide adenine dinucleotide phosphate + Octadecanoyl-ACP (n-C18:0ACP) | cytosol | 1.3.1.10 | ALW85_RS11515 | -
EAR181y: Enoyl-[acyl-carrier-protein] reductase (NADPH) (n-C18:1) | H+ + Nicotinamide adenine dinucleotide phosphate - reduced + Trans-3-cis-11-vacceoyl-[acyl-carrier protein] → Nicotinamide adenine dinucleotide phosphate + Cis-octadec-11-enoyl-[acyl-carrier protein] (n-C18:1) | cytosol | 1.3.1.10 | ALW85_RS11515 | -
EAR40y: Enoyl-[acyl-carrier-protein] reductase (NADPH) (n-C4:0) | But-2-enoyl-[acyl-carrier protein] + H+ + Nicotinamide adenine dinucleotide phosphate - reduced → Butyryl-ACP (n-C4:0ACP) + Nicotinamide adenine dinucleotide phosphate | cytosol | 2.3.1.86 | ALW85_RS11515 | -
EAR60y: Enoyl-[acyl-carrier-protein] reductase (NADPH) (n-C6:0) | H+ + Nicotinamide adenine dinucleotide phosphate - reduced + Trans-Hex-2-enoyl-[acyl-carrier protein] → Hexanoyl-ACP (n-C6:0ACP) + Nicotinamide adenine dinucleotide phosphate | cytosol | 2.3.1.86 | ALW85_RS11515 | -
EAR80y: Enoyl-[acyl-carrier-protein] reductase (NADPH) (n-C8:0) | H+ + Nicotinamide adenine dinucleotide phosphate - reduced + Trans-Oct-2-enoyl-[acyl-carrier protein] → Nicotinamide adenine dinucleotide phosphate + Octanoyl-ACP (n-C8:0ACP) | cytosol | 2.3.1.86 | ALW85_RS11515 | -
MI1PP: Myo-inositol 1-phosphatase | H2O + 1D-myo-Inositol 1-phosphate → Phosphate + Myo-Inositol | cytosol | 3.1.3.25 | (ALW85_RS04080) or (ALW85_RS10165) | -
TDPAGTA: DTDP-4-amino-4,6-dideoxy-D-glucose transaminase | DTDP-4-dehydro-6-deoxy-D-glucose + L-Glutamate → 2-Oxoglutarate + DTDP-4-amino-4,6-dideoxy-D-galactose | cytosol | 2.6.1.59 | ALW85_RS11310 | -
UDCPDPpp: Undecaprenyl-diphosphatase (periplasm) | H2O + Undecaprenyl diphosphate → H+ + Phosphate + Undecaprenyl phosphate | periplasm | - | ALW85_RS00215 | -
FACOAL160t2pp: Fatty-acid-CoA ligase (hexadecanoate transport via vectoral Co-A coupling) | ATP [cytosol] + Coenzyme A [cytosol] + H+ [periplasm] + Hexadecanoate (n-C16:0) [periplasm] → AMP [cytosol] + H+ [cytosol] + Palmitoyl-CoA (n-C16:0CoA) [cytosol] + Diphosphate [cytosol] | several | - | ALW85_RS12250 or ALW85_RS08650 | -
FACOAL180t2pp: Fatty-acid-CoA ligase (octadecanoate transport via vectoral Co-A coupling) | ATP [cytosol] + Coenzyme A [cytosol] + H+ [periplasm] + Octadecanoate (n-C18:0) [periplasm] → AMP [cytosol] + H+ [cytosol] + Diphosphate [cytosol] + Stearoyl-CoA (n-C18:0CoA) [cytosol] | several | - | ALW85_RS08650 or ALW85_RS12250 | -
FACOAL80t2pp: Fatty-acid-CoA ligase (octanoate transport via vectoral Co-A coupling) | ATP [cytosol] + Coenzyme A [cytosol] + H+ [periplasm] + Octanoate (n-C8:0) [periplasm] → AMP [cytosol] + H+ [cytosol] + Diphosphate [cytosol] + Octanoyl-CoA (n-C8:0CoA) [cytosol] | several | - | ALW85_RS12250 or ALW85_RS08650 | -
FACOAL100t2pp: Fatty-acid-CoA ligase (decanoate transport via vectoral Co-A coupling) | ATP [cytosol] + Coenzyme A [cytosol] + H+ [periplasm] + Decanoate (n-C10:0) [periplasm] → AMP [cytosol] + H+ [cytosol] + Diphosphate [cytosol] + Decanoyl-CoA (n-C10:0CoA) [cytosol] | several | - | ALW85_RS12250 or ALW85_RS08650 | -
FACOAL120t2pp: Fatty-acid-CoA ligase (dodecanoate transport via vectoral Co-A coupling) | ATP [cytosol] + Coenzyme A [cytosol] + H+ [periplasm] + Dodecanoate (n-C12:0) [periplasm] → AMP [cytosol] + H+ [cytosol] + Diphosphate [cytosol] + Dodecanoyl-CoA (n-C12:0CoA) [cytosol] | several | - | ALW85_RS08650 or ALW85_RS12250 | -
FACOAL140t2pp: Fatty-acid-CoA ligase (tetradecanoate transport via vectoral Co-A coupling) | ATP [cytosol] + Coenzyme A [cytosol] + H+ [periplasm] + Tetradecanoate (n-C14:0) [periplasm] → AMP [cytosol] + H+ [cytosol] + Diphosphate [cytosol] + Tetradecanoyl-CoA (n-C14:0CoA) [cytosol] | several | - | ALW85_RS08650 or ALW85_RS12250 | -